A KEGG organism pathway
Organism: Tistrella bauzanensis L16
Projected from a reference pathway through KEGG orthologs, so not all of it need apply to this organism.
Only part of this genome's gene assignments is listed here.

[Reactions]
dTMP => dTDP. ATP + dTMP <=> ADP + dTDP (R02094, EC 2.7.4.9). Catalysed by dTMP kinase: tmk (P7L64_13495).
Hypoxanthine => IMP. IMP + Diphosphate <=> Hypoxanthine + 5-Phospho-alpha-D-ribose 1-diphosphate (R01132, EC 2.4.2.8). Catalysed by hypoxanthine phosphoribosyltransferase: hpt (P7L64_23780).
Guanine => GMP. GMP + Diphosphate <=> Guanine + 5-Phospho-alpha-D-ribose 1-diphosphate (R01229, EC 2.4.2.8). Catalysed by hypoxanthine phosphoribosyltransferase: hpt.
dUMP => dUDP. ATP + dUMP <=> ADP + dUDP (R02098, EC 2.7.4.9). Catalysed by dTMP kinase: tmk.
dCTP => dUTP. dCTP + H2O <=> dUTP + Ammonia (R02325, EC 3.5.4.13). Catalysed by dCTP deaminase: dcd (P7L64_16400).
dTTP => dTMP. dTTP + H2O <=> dTMP + Diphosphate (R11323, EC 3.6.1.9). Catalysed by nucleoside triphosphate diphosphatase: mazG (P7L64_13555).
Xanthine => Xanthosine 5'-phosphate. Xanthosine 5'-phosphate + Diphosphate <=> Xanthine + 5-Phospho-alpha-D-ribose 1-diphosphate (R02142, EC 2.4.2.8). Catalysed by hypoxanthine phosphoribosyltransferase: hpt.
ATP => AMP. ATP + H2O <=> AMP + Diphosphate (R00087, EC 3.6.1.9). Catalysed by nucleoside triphosphate diphosphatase: mazG.
GTP => GMP. GTP + H2O <=> GMP + Diphosphate (R00426, EC 3.6.1.9). Catalysed by nucleoside triphosphate diphosphatase: mazG.
UTP => UMP. UTP + H2O <=> UMP + Diphosphate (R00662, EC 3.6.1.9). Catalysed by nucleoside triphosphate diphosphatase: mazG.
CTP => CMP. CTP + H2O <=> CMP + Diphosphate (R00515, EC 3.6.1.9). Catalysed by nucleoside triphosphate diphosphatase: mazG.

Name of this pathway: Nucleotide metabolism - Tistrella bauzanensis L16
KEGG pathway tbj01232
Class: Pathway map
